Cardiolipin Biosynthesis CL(11:0/18:0/21:0/21:0) (SMP0185156)

Organism: Homo sapiens
Category: Metabolite Pathway / Metabolic

Summary
Cardiolipin (CL) is an important component of the inner mitochondrial membrane where it constitutes about 20% of the total lipid composition. It is essential for the optimal function of numerous enzymes that are involved in mitochondrial energy metabolism (Wikipedia). Cardiolipin biosynthesis occurs mainly in the mitochondria, but there also exists an alternative synthesis route for CDP-diacylglycerol that takes place in the endoplasmic reticulum. This second route may supplement this pathway. All membrane-localized enzymes are coloured dark green in the image. First, dihydroxyacetone phosphate (or glycerone phosphate) from glycolysis is used by the cytosolic enzyme glycerol-3-phosphate dehydrogenase [NAD(+)] to synthesize sn-glycerol 3-phosphate. Second, the mitochondrial outer membrane enzyme glycerol-3-phosphate acyltransferase esterifies an acyl-group to the sn-1 position of sn-glycerol 3-phosphate to form 1-acyl-sn-glycerol 3-phosphate (lysophosphatidic acid or LPA). Third, the enzyme 1-acyl-sn-glycerol-3-phosphate acyltransferase converts LPA into phosphatidic acid (PA or 1,2-diacyl-sn-glycerol 3-phosphate) by esterifying an acyl-group to the sn-2 position of the glycerol backbone. PA is then transferred to the inner mitochondrial membrane to continue cardiolipin synthesis. Fourth, magnesium-dependent phosphatidate cytidylyltransferase catalyzes the conversion of PA into CDP-diacylglycerol. Fifth, CDP-diacylglycerol--glycerol-3-phosphate 3-phosphatidyltransferase synthesizes phosphatidylglycerophosphate (PGP). Sixth, phosphatidylglycerophosphatase and protein-tyrosine phosphatase dephosphorylates PGP to form phosphatidylglycerol (PG). Last, cardiolipin synthase catalyzes the synthesis of cardiolipin by transferring a phosphatidyl group from a second CDP-diacylglycerol to PG. It requires a divalent metal cation cofactor.

References
PMID 16678169, PMID 21173190, PMID 22409430, PMID 18238778, PMID 16460752, PMID 24549054, PMID 7772607, PMID 14702039, PMID 17974005